A KEGG organism pathway
Organism: Xanthomonas citri pv. citri UI7 (Prokaryotes > Bacteria > other Gammaproteobacteria > Xanthomonas)
The steps and any description are KEGG's general ones. This genome's genes are matched to them by orthology.

## Reaction sequence 1
Step 1: D-Fructose 6-phosphate => D-Glucosamine 6-phosphate. L-Glutamine + D-Fructose 6-phosphate <=> L-Glutamate + D-Glucosamine 6-phosphate (R00768, EC 2.6.1.16). Catalysed by glutamine---fructose-6-phosphate transaminase (isomerizing): J159_00833, J159_03795.
Step 2: D-Glucosamine 6-phosphate => alpha-D-Glucosamine 1-phosphate. alpha-D-Glucosamine 1-phosphate <=> D-Glucosamine 6-phosphate (R02060, EC 5.4.2.10). Catalysed by phosphoglucosamine mutase: J159_02877.
Step 3: alpha-D-Glucosamine 1-phosphate => N-Acetyl-alpha-D-glucosamine 1-phosphate. Acetyl-CoA + alpha-D-Glucosamine 1-phosphate <=> CoA + N-Acetyl-alpha-D-glucosamine 1-phosphate (R05332, EC 2.3.1.157). Catalysed by bifunctional UDP-N-acetylglucosamine pyrophosphorylase / glucosamine-1-phosphate N-acetyltransferase: J159_03802.
Step 4: N-Acetyl-alpha-D-glucosamine 1-phosphate => UDP-N-acetyl-alpha-D-glucosamine. UTP + N-Acetyl-alpha-D-glucosamine 1-phosphate <=> Diphosphate + UDP-N-acetyl-alpha-D-glucosamine (R00416, EC 2.7.7.23). Catalysed by bifunctional UDP-N-acetylglucosamine pyrophosphorylase / glucosamine-1-phosphate N-acetyltransferase: J159_03802.
Step 5: UDP-N-acetyl-alpha-D-glucosamine => UDP-N-acetyl-3-(1-carboxyvinyl)-D-glucosamine. Phosphoenolpyruvate + UDP-N-acetyl-alpha-D-glucosamine <=> UDP-N-acetyl-3-(1-carboxyvinyl)-D-glucosamine + Orthophosphate (R00660, EC 2.5.1.7). Catalysed by UDP-N-acetylglucosamine 1-carboxyvinyltransferase: J159_03125.
Step 6: UDP-N-acetyl-3-(1-carboxyvinyl)-D-glucosamine => UDP-N-acetylmuramate. UDP-N-acetylmuramate + NAD+ <=> UDP-N-acetyl-3-(1-carboxyvinyl)-D-glucosamine + NADH + H+ (R03191, EC 1.3.1.98). Catalysed by UDP-N-acetylmuramate dehydrogenase: J159_01948. Alternatively: UDP-N-acetylmuramate + NADP+ <=> UDP-N-acetyl-3-(1-carboxyvinyl)-D-glucosamine + NADPH + H+ (R03192, EC 1.3.1.98). Catalysed by UDP-N-acetylmuramate dehydrogenase: J159_01948.

## Reaction sequence 2
Step 1: D-Ribulose 5-phosphate => D-Arabinose 5-phosphate. D-Arabinose 5-phosphate <=> D-Ribulose 5-phosphate (R01530, EC 5.3.1.13). Catalysed by arabinose-5-phosphate isomerase: J159_03127.
Step 2: D-Arabinose 5-phosphate => 3-Deoxy-D-manno-octulosonate 8-phosphate. 3-Deoxy-D-manno-octulosonate 8-phosphate + Orthophosphate <=> Phosphoenolpyruvate + D-Arabinose 5-phosphate + H2O (R03254, EC 2.5.1.55). Catalysed by 2-dehydro-3-deoxyphosphooctonate aldolase (KDO 8-P synthase): J159_01859.
Step 3: 3-Deoxy-D-manno-octulosonate 8-phosphate => 3-Deoxy-D-manno-octulosonate. 3-Deoxy-D-manno-octulosonate 8-phosphate + H2O <=> 3-Deoxy-D-manno-octulosonate + Orthophosphate (R03350, EC 3.1.3.45). Catalysed by 3-deoxy-D-manno-octulosonate 8-phosphate phosphatase (KDO 8-P phosphatase): J159_03128.
Step 4: 3-Deoxy-D-manno-octulosonate => CMP-3-deoxy-D-manno-octulosonate. CTP + 3-Deoxy-D-manno-octulosonate <=> Diphosphate + CMP-3-deoxy-D-manno-octulosonate (R03351, EC 2.7.7.38). Catalysed by 3-deoxy-manno-octulosonate cytidylyltransferase (CMP-KDO synthetase): J159_02237.

## Reaction sequence 3
Step 1: D-Glucose 1-phosphate => dTDP-glucose. dTTP + D-Glucose 1-phosphate <=> Diphosphate + dTDP-glucose (R02328, EC 2.7.7.24). Catalysed by glucose-1-phosphate thymidylyltransferase: J159_03741.
Step 2: dTDP-glucose => dTDP-4-oxo-6-deoxy-D-glucose. dTDP-glucose <=> dTDP-4-oxo-6-deoxy-D-glucose + H2O (R06513, EC 4.2.1.46). Catalysed by dTDP-glucose 4,6-dehydratase: J159_03742.
Step 3: dTDP-4-oxo-6-deoxy-D-glucose <=> dTDP-4-dehydro-beta-L-rhamnose (R06514, EC 5.1.3.13). Catalysed by dTDP-4-dehydrorhamnose 3,5-epimerase: J159_03740.
Step 4: dTDP-4-dehydro-beta-L-rhamnose => dTDP-L-rhamnose. dTDP-L-rhamnose + NADP+ <=> dTDP-4-dehydro-beta-L-rhamnose + NADPH + H+ (R02777, EC 1.1.1.133). Catalysed by dTDP-4-dehydrorhamnose reductase: J159_03739.

## Reaction sequence 4
Step 1: 1,6-Anhydro-N-acetyl-beta-muramate => N-Acetylmuramic acid 6-phosphate. ATP + 1,6-Anhydro-N-acetyl-beta-muramate + H2O <=> ADP + N-Acetylmuramic acid 6-phosphate (R12755, EC 2.7.1.170). Catalysed by anhydro-N-acetylmuramic acid kinase: J159_04050.
Step 2: N-Acetylmuramic acid 6-phosphate => N-Acetylmuramate. N-Acetylmuramic acid 6-phosphate + H2O <=> N-Acetylmuramate + Orthophosphate (R11785, EC 3.1.3.105). Catalysed by N-acetyl-D-muramate 6-phosphate phosphatase: J159_02536.
Step 3: N-Acetylmuramate => N-Acetylmuramic acid alpha-1-phosphate. N-Acetylmuramate + ATP <=> N-Acetylmuramic acid alpha-1-phosphate + ADP (R11024, EC 2.7.1.221). Catalysed by N-acetylmuramate 1-kinase: J159_03114.
Step 4: N-Acetylmuramic acid alpha-1-phosphate => UDP-N-acetylmuramate. N-Acetylmuramic acid alpha-1-phosphate + UTP <=> UDP-N-acetylmuramate + Diphosphate (R11025, EC 2.7.7.99). Catalysed by N-acetyl-alpha-D-muramate 1-phosphate uridylyltransferase: J159_03115.

## Reaction sequence 5
Step 1: alpha-D-Glucose => alpha-D-Glucose 6-phosphate. ATP + alpha-D-Glucose <=> ADP + alpha-D-Glucose 6-phosphate (R01786, EC 2.7.1.2). Catalysed by glucokinase: J159_02217, J159_03231, J159_03277.
Step 2: alpha-D-Glucose 6-phosphate => D-Glucose 1-phosphate. D-Glucose 1-phosphate <=> alpha-D-Glucose 6-phosphate (R00959, EC 5.4.2.2). Catalysed by phosphomannomutase / phosphoglucomutase: J159_03736, J159_04063.
Step 3: D-Glucose 1-phosphate => UDP-glucose. UTP + D-Glucose 1-phosphate <=> Diphosphate + UDP-glucose (R00289, EC 2.7.7.9). Catalysed by UTP--glucose-1-phosphate uridylyltransferase: J159_02452.

## Reaction sequence 6
Step 1: D-Fructose 6-phosphate <=> D-Mannose 6-phosphate. D-Mannose 6-phosphate <=> D-Fructose 6-phosphate (R00772, EC 5.3.1.8). Catalysed by mannose-1-phosphate guanylyltransferase / mannose-6-phosphate isomerase: J159_03737.
Step 2: D-Mannose 6-phosphate <=> D-Mannose 1-phosphate (R01818, EC 5.4.2.8). Catalysed by phosphomannomutase / phosphoglucomutase: J159_03736, J159_04063.
Step 3: D-Mannose 1-phosphate => GDP-mannose. GTP + D-Mannose 1-phosphate <=> Diphosphate + GDP-mannose (R00885, EC 2.7.7.13). Catalysed by mannose-1-phosphate guanylyltransferase / mannose-6-phosphate isomerase: J159_03737.

## Reaction sequence 7
Step 1: UDP-glucose => UDP-glucuronate. UDP-glucose + H2O + 2 NAD+ <=> UDP-glucuronate + 2 NADH + 2 H+ (R00286, EC 1.1.1.22). Catalysed by UDPglucose 6-dehydrogenase: J159_01700, J159_03738.
Step 2: UDP-glucuronate <=> UDP-D-galacturonate (R01385, EC 5.1.3.6). Catalysed by UDP-glucuronate 4-epimerase: J159_04059.

## Reaction sequence 8
Step 1: UDP-glucose <=> UDP-alpha-D-galactose (R00291, EC 5.1.3.2). Catalysed by UDP-glucose 4-epimerase: J159_03892.
Step 2: UDP-alpha-D-galactose <=> UDP-alpha-D-galactofuranose (R00505, EC 5.4.99.9). Catalysed by UDP-galactopyranose mutase: J159_03894.

## Reaction sequence 9 (genes listed for only part of it)
Step 1: UDP-N-acetyl-alpha-D-glucosamine => UDP-N-acetyl-2-amino-2-deoxy-D-glucuronate. UDP-N-acetyl-alpha-D-glucosamine + 2 NAD+ + H2O <=> UDP-N-acetyl-2-amino-2-deoxy-D-glucuronate + 2 NADH + 2 H+ (R00421, EC 1.1.1.136). Catalysed by UDP-N-acetyl-D-glucosamine/UDP-N-acetyl-D-galactosamine dehydrogenase: J159_02253.
Step 2: UDP-N-acetyl-2-amino-2-deoxy-D-glucuronate <=> UDP-N-acetyl-D-galactosaminuronic acid. Reaction R08706. No gene is listed for this step.
Step 3: From the substrate of step 1: UDP-N-acetyl-alpha-D-glucosamine <=> UDP-N-acetyl-D-galactosamine. Reaction R00418. No gene is listed for this step.
Step 4: UDP-N-acetyl-D-galactosamine => UDP-N-acetyl-D-galactosaminuronic acid. UDP-N-acetyl-D-galactosamine + 2 NAD+ + H2O <=> UDP-N-acetyl-D-galactosaminuronic acid + 2 NADH + 2 H+ (R06894, EC 1.1.1.-). Catalysed by UDP-N-acetyl-D-glucosamine/UDP-N-acetyl-D-galactosamine dehydrogenase: J159_02253.

## Further reactions
* UDP-N-acetyl-alpha-D-glucosamine <=> UDP-N-acetyl-D-mannosamine (R00420, EC 5.1.3.14). Catalysed by UDP-N-acetylglucosamine 2-epimerase (non-hydrolysing): J159_00154.
* alpha-D-Glucose 6-phosphate <=> D-Fructose 6-phosphate (R13199, EC 5.3.1.9). Catalysed by glucose-6-phosphate isomerase: J159_01933.
* UDP-L-arabinose <=> UDP-L-arabinofuranose (R09009, EC 5.4.99.9). Catalysed by UDP-galactopyranose mutase: J159_03894.
* N-Acetyl-D-glucosamine => N-Acetyl-alpha-D-glucosamine 1-phosphate. N-Acetyl-D-glucosamine + ATP <=> N-Acetyl-alpha-D-glucosamine 1-phosphate + ADP (R08968, EC 2.7.1.162, 2.7.1.-). Catalysed by N-acetylmuramate 1-kinase: J159_03114.
* D-Fructose => D-Fructose 6-phosphate. ATP + D-Fructose <=> ADP + D-Fructose 6-phosphate (R00760, EC 2.7.1.4). Catalysed by fructokinase: J159_01706.

Name of this pathway: Biosynthesis of nucleotide sugars - Xanthomonas citri pv. citri UI7
KEGG pathway xcu01250
Class: Pathway map

## Modules complete in this genome
* CMP-KDO biosynthesis, ribulose-5P => CMP-KDO (M00063)
* UDP-Glc biosynthesis, Glc => UDP-Glc (M00549)
* dTDP-L-Rha biosynthesis, Glc-1P => dTDP-L-Rha (M00793)
* UDP-GlcNAc biosynthesis, prokaryotes, Fru-6P => UDP-GlcNAc (M00909)
* UDP-MurNAc biosynthesis, Fru-6P => UDP-MurNAc (M00995)
* UDP-GlcA/GalA biosynthesis, UDP-Glc => UDP-GlcA => UDP-GalA (M00999)
* UDP-MurNAc biosynthesis, anhMurNAc => UDP-MurNAc (M00996)
* UDP-Galf biosynthesis, UDP-Glc => UDP-Galf (M01004)
* GDP-Man biosynthesis, Fru-6P => GDP-Man (M01000)
